A KEGG organism pathway
Organism: Qipengyuania flava (Prokaryotes > Bacteria > Alphaproteobacteria > Qipengyuania)
Derived from the reference map by orthology, which does not show that the pathway is active here.

## Reaction sequence 1
Step 1: Pyruvate => (S)-2-Acetolactate. (S)-2-Acetolactate + CO2 <=> 2 Pyruvate (R00226, EC 2.2.1.6). Catalysed by acetolactate synthase I/II/III large subunit: CHH26_02135, CHH26_05650, ilvB (CHH26_08895), CHH26_10315, CHH26_10535; acetolactate synthase I/III small subunit: CHH26_08905.
Step 2: (S)-2-Acetolactate <=> 3-Hydroxy-3-methyl-2-oxobutanoic acid (R05071, EC 1.1.1.86). Catalysed by ketol-acid reductoisomerase: CHH26_08910.
Step 3: 3-Hydroxy-3-methyl-2-oxobutanoic acid => (R)-2,3-Dihydroxy-3-methylbutanoate. (R)-2,3-Dihydroxy-3-methylbutanoate + NADP+ <=> 3-Hydroxy-3-methyl-2-oxobutanoic acid + NADPH + H+ (R04440, EC 1.1.1.86). Catalysed by ketol-acid reductoisomerase: CHH26_08910.
* Alternative to steps 2-3: (S)-2-Acetolactate => (R)-2,3-Dihydroxy-3-methylbutanoate. (R)-2,3-Dihydroxy-3-methylbutanoate + NADP+ <=> (S)-2-Acetolactate + NADPH + H+ (R04439, EC 1.1.1.86). Catalysed by ketol-acid reductoisomerase: CHH26_08910.
Step 4: (R)-2,3-Dihydroxy-3-methylbutanoate => 3-Methyl-2-oxobutanoic acid. (R)-2,3-Dihydroxy-3-methylbutanoate <=> 3-Methyl-2-oxobutanoic acid + H2O (R04441, EC 4.2.1.9). Catalysed by dihydroxy-acid dehydratase: CHH26_07580.
Step 5: 3-Methyl-2-oxobutanoic acid <=> L-Valine. L-Valine + 2-Oxoglutarate <=> 3-Methyl-2-oxobutanoic acid + L-Glutamate (R01214, EC 2.6.1.42). Catalysed by branched-chain amino acid aminotransferase: CHH26_09745.
Step 6: New starting compound: 2-Oxobutanoate => (S)-2-Aceto-2-hydroxybutanoate. Pyruvate + 2-Oxobutanoate <=> (S)-2-Aceto-2-hydroxybutanoate + CO2 (R08648, EC 2.2.1.6). Catalysed by acetolactate synthase I/II/III large subunit: CHH26_02135, CHH26_05650, ilvB, CHH26_10315, CHH26_10535; acetolactate synthase I/III small subunit: CHH26_08905.
Step 7: (S)-2-Aceto-2-hydroxybutanoate <=> (R)-3-Hydroxy-3-methyl-2-oxopentanoate (R05069, EC 1.1.1.86). Catalysed by ketol-acid reductoisomerase: CHH26_08910.
Step 8: (R)-3-Hydroxy-3-methyl-2-oxopentanoate => (R)-2,3-Dihydroxy-3-methylpentanoate. (R)-2,3-Dihydroxy-3-methylpentanoate + NADP+ <=> (R)-3-Hydroxy-3-methyl-2-oxopentanoate + NADPH + H+ (R05068, EC 1.1.1.86). Catalysed by ketol-acid reductoisomerase: CHH26_08910.
Step 9: (R)-2,3-Dihydroxy-3-methylpentanoate => (S)-3-Methyl-2-oxopentanoic acid. (R)-2,3-Dihydroxy-3-methylpentanoate <=> (S)-3-Methyl-2-oxopentanoic acid + H2O (R05070, EC 4.2.1.9). Catalysed by dihydroxy-acid dehydratase: CHH26_07580.
Step 10: (S)-3-Methyl-2-oxopentanoic acid <=> L-Isoleucine. L-Isoleucine + 2-Oxoglutarate <=> (S)-3-Methyl-2-oxopentanoic acid + L-Glutamate (R02199, EC 2.6.1.42). Catalysed by branched-chain amino acid aminotransferase: CHH26_09745.

## Reaction sequence 2
Step 1: 5-Phospho-alpha-D-ribose 1-diphosphate => 1-(5-Phospho-D-ribosyl)-ATP. 1-(5-Phospho-D-ribosyl)-ATP + Diphosphate <=> ATP + 5-Phospho-alpha-D-ribose 1-diphosphate (R01071, EC 2.4.2.17). Catalysed by ATP phosphoribosyltransferase: CHH26_11445; ATP phosphoribosyltransferase regulatory subunit: CHH26_12135.
Step 2: 1-(5-Phospho-D-ribosyl)-ATP => Phosphoribosyl-AMP. 1-(5-Phospho-D-ribosyl)-ATP + H2O <=> Phosphoribosyl-AMP + Diphosphate (R04035, EC 3.6.1.31). Catalysed by phosphoribosyl-ATP pyrophosphohydrolase: CHH26_03120.
Step 3: Phosphoribosyl-AMP => 5-(5-Phospho-D-ribosylaminoformimino)-1-(5-phosphoribosyl)-imidazole-4-carboxamide. Phosphoribosyl-AMP + H2O <=> 5-(5-Phospho-D-ribosylaminoformimino)-1-(5-phosphoribosyl)-imidazole-4-carboxamide (R04037, EC 3.5.4.19). Catalysed by phosphoribosyl-AMP cyclohydrolase: CHH26_08505.
Step 4: 5-(5-Phospho-D-ribosylaminoformimino)-1-(5-phosphoribosyl)-imidazole-4-carboxamide <=> N-(5'-Phospho-D-1'-ribulosylformimino)-5-amino-1-(5''-phospho-D-ribosyl)-4-imidazolecarboxamide (R04640, EC 5.3.1.16). Catalysed by phosphoribosylformimino-5-aminoimidazole carboxamide ribotide isomerase: hisA (CHH26_03110).
Step 5: N-(5'-Phospho-D-1'-ribulosylformimino)-5-amino-1-(5''-phospho-D-ribosyl)-4-imidazolecarboxamide => D-erythro-1-(Imidazol-4-yl)glycerol 3-phosphate. N-(5'-Phospho-D-1'-ribulosylformimino)-5-amino-1-(5''-phospho-D-ribosyl)-4-imidazolecarboxamide + L-Glutamine <=> D-erythro-1-(Imidazol-4-yl)glycerol 3-phosphate + 1-(5'-Phosphoribosyl)-5-amino-4-imidazolecarboxamide + L-Glutamate (R04558, EC 4.3.2.10). Catalysed by imidazole glycerol-phosphate synthase subunit HisF: CHH26_03115; imidazole glycerol-phosphate synthase subunit HisH: hisH (CHH26_03105).
Step 6: D-erythro-1-(Imidazol-4-yl)glycerol 3-phosphate => 3-(Imidazol-4-yl)-2-oxopropyl phosphate. D-erythro-1-(Imidazol-4-yl)glycerol 3-phosphate <=> 3-(Imidazol-4-yl)-2-oxopropyl phosphate + H2O (R03457, EC 4.2.1.19). Catalysed by imidazoleglycerol-phosphate dehydratase: CHH26_03100.
Step 7: 3-(Imidazol-4-yl)-2-oxopropyl phosphate => L-Histidinol phosphate. L-Histidinol phosphate + 2-Oxoglutarate <=> 3-(Imidazol-4-yl)-2-oxopropyl phosphate + L-Glutamate (R03243, EC 2.6.1.9). Catalysed by histidinol-phosphate aminotransferase: CHH26_15130.
Step 8: L-Histidinol phosphate => L-Histidinol. L-Histidinol phosphate + H2O <=> L-Histidinol + Orthophosphate (R03013, EC 3.1.3.15). Catalysed by histidinol-phosphatase: CHH26_01670.
Step 9: L-Histidinol => L-Histidinal. L-Histidinol + NAD+ <=> L-Histidinal + NADH + H+ (R03012, EC 1.1.1.23). Catalysed by histidinol dehydrogenase: hisD (CHH26_11450).
Step 10: L-Histidinal => L-Histidine. L-Histidinal + H2O + NAD+ <=> L-Histidine + NADH + H+ (R01163, EC 1.1.1.23). Catalysed by histidinol dehydrogenase: hisD.

## Reaction sequence 3
Step 1: Phosphoenolpyruvate + D-Erythrose 4-phosphate => 2-Dehydro-3-deoxy-D-arabino-heptonate 7-phosphate. Phosphoenolpyruvate + D-Erythrose 4-phosphate + H2O <=> 2-Dehydro-3-deoxy-D-arabino-heptonate 7-phosphate + Orthophosphate (R01826, EC 2.5.1.54). Catalysed by 3-deoxy-7-phosphoheptulonate synthase: CHH26_05885.
Step 2: 2-Dehydro-3-deoxy-D-arabino-heptonate 7-phosphate => 3-Dehydroquinate. 2-Dehydro-3-deoxy-D-arabino-heptonate 7-phosphate <=> 3-Dehydroquinate + Orthophosphate (R03083, EC 4.2.3.4). Catalysed by 3-dehydroquinate synthase: CHH26_09670.
Step 3: 3-Dehydroquinate => 3-Dehydroshikimate. 3-Dehydroquinate <=> 3-Dehydroshikimate + H2O (R03084, EC 4.2.1.10). Catalysed by 3-dehydroquinate dehydratase II: CHH26_10890.
Step 4: 3-Dehydroshikimate => Shikimate. Shikimate + NADP+ <=> 3-Dehydroshikimate + NADPH + H+ (R02413, EC 1.1.1.25). Catalysed by shikimate dehydrogenase: CHH26_01055.
Step 5: Shikimate => Shikimate 3-phosphate. ATP + Shikimate <=> ADP + Shikimate 3-phosphate (R02412, EC 2.7.1.71). Catalysed by shikimate kinase: CHH26_09665.
Step 6: Shikimate 3-phosphate => 5-O-(1-Carboxyvinyl)-3-phosphoshikimate. Phosphoenolpyruvate + Shikimate 3-phosphate <=> Orthophosphate + 5-O-(1-Carboxyvinyl)-3-phosphoshikimate (R03460, EC 2.5.1.19). Catalysed by 3-phosphoshikimate 1-carboxyvinyltransferase: aroA (CHH26_07045).
Step 7: 5-O-(1-Carboxyvinyl)-3-phosphoshikimate => Chorismate. 5-O-(1-Carboxyvinyl)-3-phosphoshikimate <=> Chorismate + Orthophosphate (R01714, EC 4.2.3.5). Catalysed by chorismate synthase: CHH26_15000.

## Reaction sequence 4
Step 1: Chorismate => Anthranilate. Chorismate + Ammonia <=> Anthranilate + Pyruvate + H2O (R00985, EC 4.1.3.27). Catalysed by anthranilate synthase component I: trpE (CHH26_07960); anthranilate synthase component II: CHH26_07945. Alternatively: Chorismate + L-Glutamine <=> Anthranilate + Pyruvate + L-Glutamate (R00986, EC 4.1.3.27). Catalysed by anthranilate synthase component I: trpE; anthranilate synthase component II: CHH26_07945.
Step 2: Anthranilate => N-(5-Phospho-D-ribosyl)anthranilate. N-(5-Phospho-D-ribosyl)anthranilate + Diphosphate <=> Anthranilate + 5-Phospho-alpha-D-ribose 1-diphosphate (R01073, EC 2.4.2.18). Catalysed by anthranilate phosphoribosyltransferase: trpD (CHH26_07940).
Step 3: N-(5-Phospho-D-ribosyl)anthranilate <=> 1-(2-Carboxyphenylamino)-1-deoxy-D-ribulose 5-phosphate (R03509, EC 5.3.1.24). Catalysed by phosphoribosylanthranilate isomerase: CHH26_06945.
Step 4: 1-(2-Carboxyphenylamino)-1-deoxy-D-ribulose 5-phosphate => Indoleglycerol phosphate. 1-(2-Carboxyphenylamino)-1-deoxy-D-ribulose 5-phosphate <=> Indoleglycerol phosphate + CO2 + H2O (R03508, EC 4.1.1.48). Catalysed by indole-3-glycerol phosphate synthase: CHH26_07935.
Step 5: Indoleglycerol phosphate => L-Tryptophan. L-Serine + Indoleglycerol phosphate <=> L-Tryptophan + D-Glyceraldehyde 3-phosphate + H2O (R02722, EC 4.2.1.20). Catalysed by tryptophan synthase alpha chain: CHH26_06935; tryptophan synthase beta chain: trpB (CHH26_06940).

## Reaction sequence 5
Step 1: Glycerone phosphate <=> D-Glyceraldehyde 3-phosphate. D-Glyceraldehyde 3-phosphate <=> Glycerone phosphate (R01015, EC 5.3.1.1). Catalysed by triosephosphate isomerase (TIM): CHH26_07970.
Step 2: D-Glyceraldehyde 3-phosphate <=> 3-Phospho-D-glyceroyl phosphate. D-Glyceraldehyde 3-phosphate + Orthophosphate + NAD+ <=> 3-Phospho-D-glyceroyl phosphate + NADH + H+ (R01061, EC 1.2.1.12). Catalysed by glyceraldehyde 3-phosphate dehydrogenase (phosphorylating): gap (CHH26_09215).
Step 3: 3-Phospho-D-glyceroyl phosphate <=> 3-Phospho-D-glycerate. ATP + 3-Phospho-D-glycerate <=> ADP + 3-Phospho-D-glyceroyl phosphate (R01512, EC 2.7.2.3). Catalysed by phosphoglycerate kinase: pgk (CHH26_09210).
Step 4: 3-Phospho-D-glycerate <=> 2-Phospho-D-glycerate. 2-Phospho-D-glycerate <=> 3-Phospho-D-glycerate (R01518, EC 5.4.2.11). Catalysed by 2,3-bisphosphoglycerate-dependent phosphoglycerate mutase: gpmA (CHH26_01495).
Step 5: 2-Phospho-D-glycerate <=> Phosphoenolpyruvate. 2-Phospho-D-glycerate <=> Phosphoenolpyruvate + H2O (R00658, EC 4.2.1.11). Catalysed by enolase 1/2/3: CHH26_08670.
Step 6: Phosphoenolpyruvate => Pyruvate. ATP + Pyruvate <=> ADP + Phosphoenolpyruvate (R00200, EC 2.7.1.40). Catalysed by pyruvate kinase: pyk (CHH26_02410).

## Reaction sequence 6
Step 1: L-Aspartate => 4-Phospho-L-aspartate. ATP + L-Aspartate <=> ADP + 4-Phospho-L-aspartate (R00480, EC 2.7.2.4). Catalysed by aspartate kinase: CHH26_02470.
Step 2: 4-Phospho-L-aspartate => L-Aspartate 4-semialdehyde. L-Aspartate 4-semialdehyde + Orthophosphate + NADP+ <=> 4-Phospho-L-aspartate + NADPH + H+ (R02291, EC 1.2.1.11). Catalysed by aspartate-semialdehyde dehydrogenase: CHH26_07110.
Step 3: L-Aspartate 4-semialdehyde => L-Homoserine. L-Homoserine + NAD+ <=> L-Aspartate 4-semialdehyde + NADH + H+ (R01773, EC 1.1.1.3). Catalysed by homoserine dehydrogenase: CHH26_01650. Alternatively: L-Homoserine + NADP+ <=> L-Aspartate 4-semialdehyde + NADPH + H+ (R01775, EC 1.1.1.3). Catalysed by homoserine dehydrogenase: CHH26_01650.
Step 4: L-Homoserine => O-Phospho-L-homoserine. ATP + L-Homoserine <=> ADP + O-Phospho-L-homoserine (R01771, EC 2.7.1.39). Catalysed by homoserine kinase type II: CHH26_12460.
Step 5: O-Phospho-L-homoserine => L-Threonine. O-Phospho-L-homoserine + H2O <=> L-Threonine + Orthophosphate (R01466, EC 4.2.3.1). Catalysed by threonine synthase: CHH26_11190.

## Reaction sequence 7
Step 1: L-Glutamate => N-Acetyl-L-glutamate. Acetyl-CoA + L-Glutamate <=> CoA + N-Acetyl-L-glutamate (R00259, EC 2.3.1.1). Catalysed by glutamate N-acetyltransferase / amino-acid N-acetyltransferase: CHH26_09550.
Step 2: N-Acetyl-L-glutamate => N-Acetyl-L-glutamate 5-phosphate. ATP + N-Acetyl-L-glutamate <=> ADP + N-Acetyl-L-glutamate 5-phosphate (R02649, EC 2.7.2.8). Catalysed by acetylglutamate kinase: argB (CHH26_15350).
Step 3: N-Acetyl-L-glutamate 5-phosphate => N-Acetyl-L-glutamate 5-semialdehyde. N-Acetyl-L-glutamate 5-semialdehyde + Orthophosphate + NADP+ <=> N-Acetyl-L-glutamate 5-phosphate + NADPH + H+ (R03443, EC 1.2.1.38). Catalysed by N-acetyl-gamma-glutamyl-phosphate reductase: argC (CHH26_12350).
Step 4: N-Acetyl-L-glutamate 5-semialdehyde => N-Acetylornithine. N-Acetylornithine + 2-Oxoglutarate <=> N-Acetyl-L-glutamate 5-semialdehyde + L-Glutamate (R02283, EC 2.6.1.11). Catalysed by acetylornithine/N-succinyldiaminopimelate aminotransferase: CHH26_01785.
Step 5: N-Acetylornithine => L-Ornithine. N-Acetylornithine + L-Glutamate <=> L-Ornithine + N-Acetyl-L-glutamate (R02282, EC 2.3.1.35). Catalysed by glutamate N-acetyltransferase / amino-acid N-acetyltransferase: CHH26_09550.

## Reaction sequence 8
Step 1: D-Fructose 6-phosphate + D-Glyceraldehyde 3-phosphate <=> D-Erythrose 4-phosphate + D-Xylulose 5-phosphate (R01067, EC 2.2.1.1). Catalysed by transketolase: tkt (CHH26_09220).
Step 2: D-Erythrose 4-phosphate + D-Fructose 6-phosphate <=> Sedoheptulose 7-phosphate + D-Glyceraldehyde 3-phosphate. Sedoheptulose 7-phosphate + D-Glyceraldehyde 3-phosphate <=> D-Erythrose 4-phosphate + D-Fructose 6-phosphate (R08575, EC 2.2.1.2). Catalysed by transaldolase: fsa (CHH26_05620).
Step 3: Sedoheptulose 7-phosphate + D-Glyceraldehyde 3-phosphate <=> D-Ribose 5-phosphate + D-Xylulose 5-phosphate (R01641, EC 2.2.1.1). Catalysed by transketolase: tkt.
Step 4: D-Xylulose 5-phosphate <=> D-Ribulose 5-phosphate. D-Ribulose 5-phosphate <=> D-Xylulose 5-phosphate (R01529, EC 5.1.3.1). Catalysed by ribulose-phosphate 3-epimerase: CHH26_00635.
Step 5: D-Ribulose 5-phosphate <=> D-Ribose 5-phosphate. D-Ribose 5-phosphate <=> D-Ribulose 5-phosphate (R01056, EC 5.3.1.6). Catalysed by ribose 5-phosphate isomerase B: rpiB (CHH26_08760).

## Reaction sequence 9
Step 1: 3-Phospho-D-glycerate <=> 3-Phosphonooxypyruvate. 3-Phospho-D-glycerate + NAD+ <=> 3-Phosphonooxypyruvate + NADH + H+ (R01513, EC 1.1.1.95). Catalysed by D-3-phosphoglycerate dehydrogenase / 2-oxoglutarate reductase: CHH26_12140.
Step 2: 3-Phosphonooxypyruvate <=> O-Phospho-L-serine. O-Phospho-L-serine + 2-Oxoglutarate <=> 3-Phosphonooxypyruvate + L-Glutamate (R04173, EC 2.6.1.52). Catalysed by phosphoserine aminotransferase: CHH26_12145.
Step 3: O-Phospho-L-serine => L-Serine. O-Phospho-L-serine + H2O <=> L-Serine + Orthophosphate (R00582, EC 3.1.3.3). Catalysed by phosphoserine phosphatase: serB (CHH26_08885).

## Reaction sequence 10
Step 1: Chorismate <=> Prephenate (R01715, EC 5.4.99.5). Catalysed by chorismate mutase: CHH26_10780.
Step 2: Prephenate => Phenylpyruvate. Prephenate <=> Phenylpyruvate + H2O + CO2 (R01373, EC 4.2.1.51). Catalysed by prephenate dehydratase: CHH26_14890.
Step 3: Phenylpyruvate => L-Phenylalanine. L-Phenylalanine + 2-Oxoglutarate <=> Phenylpyruvate + L-Glutamate (R00694, EC 2.6.1.57, 2.6.1.9). Catalysed by histidinol-phosphate aminotransferase: CHH26_15130; aromatic-amino-acid transaminase: CHH26_04315.

## Reaction sequence 11
Step 1: Chorismate => Prephenate. Reaction R01715 (CHH26_10780), as in step 1 of reaction sequence 10.
Step 2: Prephenate => L-Arogenate. Oxaloacetate + L-Arogenate <=> L-Aspartate + Prephenate (R01731, EC 2.6.1.57). Catalysed by aromatic-amino-acid transaminase: CHH26_04315.
Step 3: L-Arogenate => L-Tyrosine. L-Arogenate + NAD+ <=> L-Tyrosine + CO2 + NADH + H+ (R00732, EC 1.3.1.43). Catalysed by cyclohexadieny/prephenate dehydrogenase: CHH26_15135.

## Reaction sequence 12
Step 1: Oxaloacetate + Acetyl-CoA => Citrate. Citrate + CoA <=> Acetyl-CoA + H2O + Oxaloacetate (R00351, EC 2.3.3.1). Catalysed by citrate synthase: CHH26_07915.
Step 2: Citrate => Isocitrate. Citrate <=> cis-Aconitate + H2O (R01325, EC 4.2.1.3). Catalysed by aconitate hydratase: acnA (CHH26_14970). Then: Isocitrate <=> cis-Aconitate + H2O (R01900, EC 4.2.1.3). Catalysed by aconitate hydratase: acnA. Alternatively: Citrate <=> Isocitrate (R01324, EC 4.2.1.3). Catalysed by aconitate hydratase: acnA.
Step 3: Isocitrate => 2-Oxoglutarate. Isocitrate + NADP+ <=> Oxalosuccinate + NADPH + H+ (R01899, EC 1.1.1.42). Catalysed by isocitrate dehydrogenase: CHH26_06725. Then: Oxalosuccinate <=> 2-Oxoglutarate + CO2 (R00268, EC 1.1.1.42). Catalysed by isocitrate dehydrogenase: CHH26_06725. Alternatively: Isocitrate + NADP+ <=> 2-Oxoglutarate + CO2 + NADPH + H+ (R00267, EC 1.1.1.42). Catalysed by isocitrate dehydrogenase: CHH26_06725.

## Reaction sequence 13
Step 1: L-Glutamate => L-Glutamyl 5-phosphate. ATP + L-Glutamate <=> ADP + L-Glutamyl 5-phosphate (R00239, EC 2.7.2.11). Catalysed by glutamate 5-kinase: CHH26_05150, proB (CHH26_07295).
Step 2: L-Glutamyl 5-phosphate => L-Glutamate 5-semialdehyde. L-Glutamate 5-semialdehyde + Orthophosphate + NADP+ <=> L-Glutamyl 5-phosphate + NADPH + H+ (R03313, EC 1.2.1.41). Catalysed by glutamate-5-semialdehyde dehydrogenase: CHH26_07285.
Step 3: L-Glutamate 5-semialdehyde => (S)-1-Pyrroline-5-carboxylate. L-Glutamate 5-semialdehyde <=> (S)-1-Pyrroline-5-carboxylate + H2O (R03314). Non-enzymatic.
Step 4: (S)-1-Pyrroline-5-carboxylate => L-Proline. L-Proline + NADP+ <=> (S)-1-Pyrroline-5-carboxylate + NADPH + H+ (R01251, EC 1.5.1.2). Catalysed by pyrroline-5-carboxylate reductase: CHH26_07290.

## Reaction sequence 14
Step 1: Carbamoyl phosphate + L-Ornithine => L-Citrulline. Carbamoyl phosphate + L-Ornithine <=> Orthophosphate + L-Citrulline (R01398, EC 2.1.3.3). Catalysed by ornithine carbamoyltransferase: argF (CHH26_01790).
Step 2: L-Citrulline + L-Aspartate => N-(L-Arginino)succinate. ATP + L-Citrulline + L-Aspartate <=> AMP + Diphosphate + N-(L-Arginino)succinate (R01954, EC 6.3.4.5). Catalysed by argininosuccinate synthase: CHH26_06580.
Step 3: N-(L-Arginino)succinate => L-Arginine + Fumarate. N-(L-Arginino)succinate <=> Fumarate + L-Arginine (R01086, EC 4.3.2.1). Catalysed by argininosuccinate lyase: argH (CHH26_12070).

## Reaction sequence 15
Step 1: L-Serine => O-Acetyl-L-serine. L-Serine + Acetyl-CoA <=> O-Acetyl-L-serine + CoA (R00586, EC 2.3.1.30). Catalysed by serine O-acetyltransferase: CHH26_05480.
Step 2: O-Acetyl-L-serine + Hydrogen sulfide => L-Cysteine. O-Acetyl-L-serine + Hydrogen sulfide <=> L-Cysteine + Acetate (R00897, EC 2.5.1.47). Catalysed by cysteine synthase: cysK (CHH26_08485), CHH26_12295, CHH26_13585.

## Reaction sequence 16 (genes listed for only part of it)
Step 1: L-Aspartate => 4-Phospho-L-aspartate. Reaction R00480 (CHH26_02470), as in step 1 of reaction sequence 6.
Step 2: 4-Phospho-L-aspartate => L-Aspartate 4-semialdehyde. Reaction R02291 (CHH26_07110), as in step 2 of reaction sequence 6.
Step 3: L-Aspartate 4-semialdehyde => (2S,4S)-4-Hydroxy-2,3,4,5-tetrahydrodipicolinate. L-Aspartate 4-semialdehyde + Pyruvate <=> (2S,4S)-4-Hydroxy-2,3,4,5-tetrahydrodipicolinate + H2O (R10147, EC 4.3.3.7). Catalysed by 4-hydroxy-tetrahydrodipicolinate synthase: CHH26_06650.
Step 4: (2S,4S)-4-Hydroxy-2,3,4,5-tetrahydrodipicolinate => 2,3,4,5-Tetrahydrodipicolinate. Reaction R04198 or R04199. No gene is listed for this step.
Step 5: 2,3,4,5-Tetrahydrodipicolinate => N-Succinyl-2-L-amino-6-oxoheptanedioate. Succinyl-CoA + 2,3,4,5-Tetrahydrodipicolinate + H2O <=> CoA + N-Succinyl-2-L-amino-6-oxoheptanedioate (R04365, EC 2.3.1.117). Catalysed by 2,3,4,5-tetrahydropyridine-2,6-dicarboxylate N-succinyltransferase: dapD (CHH26_03035).
Step 6: N-Succinyl-2-L-amino-6-oxoheptanedioate => N-Succinyl-LL-2,6-diaminoheptanedioate. N-Succinyl-LL-2,6-diaminoheptanedioate + 2-Oxoglutarate <=> N-Succinyl-2-L-amino-6-oxoheptanedioate + L-Glutamate (R04475, EC 2.6.1.17). Catalysed by acetylornithine/N-succinyldiaminopimelate aminotransferase: CHH26_01785.
Step 7: N-Succinyl-LL-2,6-diaminoheptanedioate => LL-2,6-Diaminoheptanedioate. N-Succinyl-LL-2,6-diaminoheptanedioate + H2O <=> Succinate + LL-2,6-Diaminoheptanedioate (R02734, EC 3.5.1.18). Catalysed by succinyl-diaminopimelate desuccinylase: CHH26_03430.
Step 8: LL-2,6-Diaminoheptanedioate <=> meso-2,6-Diaminoheptanedioate (R02735, EC 5.1.1.7). Catalysed by diaminopimelate epimerase: CHH26_10550.
Step 9: meso-2,6-Diaminoheptanedioate => L-Lysine. meso-2,6-Diaminoheptanedioate <=> L-Lysine + CO2 (R00451, EC 4.1.1.20). Catalysed by diaminopimelate decarboxylase: CHH26_07625, lysA (CHH26_12080).

## Reaction sequence 17 (genes listed for only part of it)
Step 1: L-Aspartate => 4-Phospho-L-aspartate. Reaction R00480 (CHH26_02470), as in step 1 of reaction sequence 6.
Step 2: 4-Phospho-L-aspartate => L-Aspartate 4-semialdehyde. Reaction R02291 (CHH26_07110), as in step 2 of reaction sequence 6.
Step 3: L-Aspartate 4-semialdehyde => L-Homoserine. Reaction R01773 (CHH26_01650), as in step 3 of reaction sequence 6. Alternatively: Reaction R01775 (CHH26_01650), as in step 3 of reaction sequence 6.
Step 4: L-Homoserine => O-Succinyl-L-homoserine. Succinyl-CoA + L-Homoserine <=> CoA + O-Succinyl-L-homoserine (R01777, EC 2.3.1.46). Catalysed by homoserine O-acetyltransferase/O-succinyltransferase: CHH26_15125.
Step 5: O-Succinyl-L-homoserine => L-Cystathionine. Reaction R03260. No gene is listed for this step.
Step 6: From the product of step 3: L-Homoserine => O-Phospho-L-homoserine. Reaction R01771 (CHH26_12460), as in step 4 of reaction sequence 6.
Step 7: O-Phospho-L-homoserine => L-Cystathionine. Reaction R13363. No gene is listed for this step.
Step 8: L-Cystathionine => L-Homocysteine. L-Cystathionine + H2O <=> L-Homocysteine + Ammonia + Pyruvate (R01286, EC 4.4.1.13). Catalysed by cysteine-S-conjugate beta-lyase: metC (CHH26_05020).
Step 9: L-Homocysteine => L-Methionine. 5-Methyltetrahydrofolate + L-Homocysteine <=> Tetrahydrofolate + L-Methionine (R00946, EC 2.1.1.13). Catalysed by 5-methyltetrahydrofolate--homocysteine methyltransferase: metH (CHH26_13730), CHH26_13740.

## Reaction sequence 18
Step 1: Chorismate => Prephenate. Reaction R01715 (CHH26_10780), as in step 1 of reaction sequence 10.
Step 2: Prephenate => 3-(4-Hydroxyphenyl)pyruvate. Prephenate + NAD+ <=> 3-(4-Hydroxyphenyl)pyruvate + CO2 + NADH + H+ (R01728, EC 1.3.1.12). Catalysed by cyclohexadieny/prephenate dehydrogenase: CHH26_15135.
Step 3: 3-(4-Hydroxyphenyl)pyruvate => L-Tyrosine. L-Tyrosine + 2-Oxoglutarate <=> 3-(4-Hydroxyphenyl)pyruvate + L-Glutamate (R00734, EC 2.6.1.57, 2.6.1.9). Catalysed by histidinol-phosphate aminotransferase: CHH26_15130; aromatic-amino-acid transaminase: CHH26_04315.

## Reaction sequence 19 (genes listed for only part of it)
Step 1: Pyruvate => (R)-2-Methylmalate. Reaction R07399. No gene is listed for this step.
Step 2: (R)-2-Methylmalate => 2-Methylmaleate. (R)-2-Methylmalate <=> 2-Methylmaleate + H2O (R03896, EC 4.2.1.35). Catalysed by 3-isopropylmalate/(R)-2-methylmalate dehydratase large subunit: leuC (CHH26_04725); 3-isopropylmalate/(R)-2-methylmalate dehydratase small subunit: leuD (CHH26_04710).
Step 3: 2-Methylmaleate => D-erythro-3-Methylmalate. 2-Methylmaleate + H2O <=> D-erythro-3-Methylmalate (R03898, EC 4.2.1.35). Catalysed by 3-isopropylmalate/(R)-2-methylmalate dehydratase large subunit: leuC; 3-isopropylmalate/(R)-2-methylmalate dehydratase small subunit: leuD.
Step 4: D-erythro-3-Methylmalate => 2-Oxobutanoate. 2-Oxobutanoate + CO2 + NADH + H+ <=> D-erythro-3-Methylmalate + NAD+ (R00994, EC 1.1.1.85). Catalysed by 3-isopropylmalate dehydrogenase: leuB (CHH26_06130).

## Further reactions
* L-Threonine => 2-Oxobutanoate. L-Threonine <=> 2-Oxobutanoate + Ammonia (R00996, EC 4.3.1.19). Catalysed by threonine dehydratase: CHH26_05950, CHH26_12400.
* L-Methionine => S-Adenosyl-L-methionine. Orthophosphate + Diphosphate + S-Adenosyl-L-methionine <=> ATP + L-Methionine + H2O (R00177, EC 2.5.1.6). Catalysed by S-adenosylmethionine synthetase: CHH26_01995.
* D-Fructose 1,6-bisphosphate <=> D-Glyceraldehyde 3-phosphate. D-Fructose 1,6-bisphosphate <=> Glycerone phosphate + D-Glyceraldehyde 3-phosphate (R01068, EC 4.1.2.13). Catalysed by fructose-bisphosphate aldolase, class I: CHH26_09185.
* L-Arogenate => L-Phenylalanine. L-Arogenate <=> L-Phenylalanine + H2O + CO2 (R00691, EC 4.2.1.51). Catalysed by prephenate dehydratase: CHH26_14890.
* D-Ribose 5-phosphate => 5-Phospho-alpha-D-ribose 1-diphosphate. ATP + D-Ribose 5-phosphate <=> AMP + 5-Phospho-alpha-D-ribose 1-diphosphate (R01049, EC 2.7.6.1). Catalysed by ribose-phosphate pyrophosphokinase: CHH26_01665.
* 3-Methyl-2-oxobutanoic acid => alpha-Isopropylmalate. alpha-Isopropylmalate + CoA <=> Acetyl-CoA + 3-Methyl-2-oxobutanoic acid + H2O (R01213, EC 2.3.3.13). Catalysed by 2-isopropylmalate synthase: leuA (CHH26_08935).
* alpha-Isopropylmalate => (2R,3S)-3-Isopropylmalate. (2R,3S)-3-Isopropylmalate <=> alpha-Isopropylmalate (R10170, EC 4.2.1.33). Catalysed by 3-isopropylmalate/(R)-2-methylmalate dehydratase large subunit: leuC; 3-isopropylmalate/(R)-2-methylmalate dehydratase small subunit: leuD.
* (2R,3S)-3-Isopropylmalate => 4-Methyl-2-oxopentanoate. (2R,3S)-3-Isopropylmalate + NAD+ <=> 4-Methyl-2-oxopentanoate + CO2 + NADH + H+ (R10052, EC 1.1.1.85). Catalysed by 3-isopropylmalate dehydrogenase: leuB.
* L-Aspartate => L-Asparagine. ATP + L-Aspartate + L-Glutamine + H2O <=> AMP + Diphosphate + L-Asparagine + L-Glutamate (R00578, EC 6.3.5.4). Catalysed by asparagine synthase (glutamine-hydrolysing): CHH26_07675.
* L-Glutamate => L-Glutamine. ATP + L-Glutamate + Ammonia <=> ADP + Orthophosphate + L-Glutamine (R00253, EC 6.3.1.2). Catalysed by glutamine synthetase: glnA (CHH26_12360).
* L-Glutamine => L-Glutamate. 2 L-Glutamate + NADP+ <=> L-Glutamine + 2-Oxoglutarate + NADPH + H+ (R00114, EC 1.4.1.13). Catalysed by glutamate synthase (NADPH) large chain: CHH26_00325; glutamate synthase (NADPH) small chain: gltD (CHH26_00330).
* L-Threonine <=> Glycine. L-Threonine <=> Glycine + Acetaldehyde (R00751, EC 4.1.2.48). Catalysed by threonine aldolase: CHH26_01525.
* Glycine <=> L-Serine. 5,10-Methylenetetrahydrofolate + Glycine + H2O <=> Tetrahydrofolate + L-Serine (R00945, EC 2.1.2.1). Catalysed by glycine hydroxymethyltransferase: glyA (CHH26_08765).
* L-Serine => Pyruvate. L-Serine <=> Pyruvate + Ammonia (R00220, EC 4.3.1.17, 4.3.1.19). Catalysed by L-serine dehydratase: CHH26_15550; threonine dehydratase: CHH26_05950, CHH26_12400.
* (S)-1-Pyrroline-5-carboxylate => L-Proline. L-Proline + NAD+ <=> (S)-1-Pyrroline-5-carboxylate + NADH + H+ (R01248, EC 1.5.1.2). Catalysed by pyrroline-5-carboxylate reductase: CHH26_07290.
* O-Phospho-L-serine => L-Cysteine. O-Phospho-L-serine + Hydrogen sulfide <=> L-Cysteine + Orthophosphate (R07274, EC 2.5.1.47). Catalysed by cysteine synthase: cysK, CHH26_12295, CHH26_13585.
* L-Phenylalanine => L-Tyrosine. Tetrahydrobiopterin + L-Phenylalanine + Oxygen <=> Dihydrobiopterin + L-Tyrosine + H2O (R01795, EC 1.14.16.1). Catalysed by phenylalanine-4-hydroxylase: CHH26_00255.
* L-Histidinol => L-Histidine. L-Histidinol + 2 NAD+ + H2O <=> L-Histidine + 2 NADH + 2 H+ (R01158, EC 1.1.1.23). Catalysed by histidinol dehydrogenase: hisD.
* L-Leucine <=> 4-Methyl-2-oxopentanoate. L-Leucine + 2-Oxoglutarate <=> 4-Methyl-2-oxopentanoate + L-Glutamate (R01090, EC 2.6.1.42). Catalysed by branched-chain amino acid aminotransferase: CHH26_09745.

This pathway is Biosynthesis of amino acids - Qipengyuania flava.
KEGG pathway efv01230
Class: Pathway map

## Modules complete in this genome
* Valine/isoleucine biosynthesis, pyruvate => valine / 2-oxobutanoate => isoleucine (M00019)
* Serine biosynthesis, glycerate-3P => serine (M00020)
* Cysteine biosynthesis, serine => cysteine (M00021)
* Shikimate pathway, phosphoenolpyruvate + erythrose-4P => chorismate (M00022)
* Tryptophan biosynthesis, chorismate => tryptophan (M00023)
* Phenylalanine biosynthesis, chorismate => phenylpyruvate => phenylalanine (M00024)
* Histidine biosynthesis, PRPP => histidine (M00026)
* Ornithine biosynthesis, glutamate => ornithine (M00028)
* Tyrosine biosynthesis, chorismate => arogenate => tyrosine (M00040)
* Citrate cycle, first carbon oxidation, oxaloacetate => 2-oxoglutarate (M00010)
* Glycolysis, core module involving three-carbon compounds (M00002)
* PRPP biosynthesis, ribose-5P => PRPP (M00005)
* Pentose phosphate pathway, non-oxidative phase, fructose-6P => ribose-5P (M00007)
* Proline biosynthesis, glutamate => proline (M00015)
* Threonine biosynthesis, aspartate => homoserine => threonine (M00018)
* Isoleucine biosynthesis, threonine => 2-oxobutanoate => isoleucine (M00570)
* Leucine biosynthesis, 2-oxoisovalerate => 2-oxoisocaproate (M00432)
* Arginine biosynthesis, ornithine => arginine (M00844)
